modelPP_SOD (edkerk/pcSecYeastSpecies): Folate Metabolism
Organism: Komagataella phaffii GS115
4 reactions.
The model file names no subsystems; reactions are grouped by the subsystem or pathway that their identifiers have in BiGG, VMH, KEGG or MetaCyc, so a group may be only a fragment of its pathway.

- 2 H+ + 5-Formiminotetrahydrofolate <=> Ammonium + 5,10-Methenyltetrahydrofolate in the cytoplasm. formimidoyltransferase cyclodeaminase (EC 4.3.1.4), no gene assigned.
- H2O + 5,10-Methenyltetrahydrofolate => H+ + 5-Formyltetrahydrofolate in the cytoplasm. aminomethyltransferase, no gene assigned.
- H2O + NADP + 10-Formyltetrahydrofolate => H+ + CO2 + NADPH + Tetrahydrofolate in the cytoplasm. formyltetrahydrofolate dehydrogenase (EC 1.5.1.6), no gene assigned.
- H2O + NAD+ + Glycolaldehyde => 2 H+ + NADH + Glycolate in the cytoplasm. glycolaldehyde dehydrogenase (EC 1.2.1.21), no gene assigned.